Transport reactions in Homo sapiens (part 13 of 22)
Subsystem of blankName (saracardoso/Metabolic_Models), a genome-scale metabolic model of Homo sapiens. It holds 4034 reactions and 586 genes.

- GM2A [cytosol] => GM2A [lysosome]. MAR05226, no gene assigned. Closed in the default model.
- apocytochrome-C [cytosol] => apocytochrome-C [lysosome]. MAR05228, no gene assigned. Closed in the default model.
- LPL [cytosol] => LPL [lysosome]. MAR05230, no gene assigned. Closed in the default model.
- [protein]-L-serine [cytosol] => [protein]-L-serine [lysosome]. MAR07199, no gene assigned. Closed in the default model.
- [protein]-L-serine [lysosome] <=> [protein]-L-serine [endoplasmic reticulum]. MAR07198, no gene assigned.
- [protein]-L-serine [Golgi apparatus] <=> [protein]-L-serine [lysosome]. MAR07432, no gene assigned. MetaNetX MNXR104656.
- D-xylose [lysosome] => D-xylose [cytosol]. MAR07252, no gene assigned. MetaNetX MNXR105270.
- D-xylose [cytosol] <=> D-xylose [extracellular]. MAR08867, encoded by SLC2A3. MetaNetX MNXR105270.
- [protein]-L-asparagine [cytosol] => [protein]-L-asparagine [lysosome]. MAR07283, no gene assigned. Closed in the default model.
- [protein]-L-asparagine [lysosome] <=> [protein]-L-asparagine [endoplasmic reticulum]. MAR07284, no gene assigned.
- mannose [lysosome] => mannose [cytosol]. MAR07430, no gene assigned. MetaNetX MNXR101402.
- mannose [cytosol] <=> mannose [extracellular]. MAR04973, encoded by SLC2A3 or SLC2A1 or SLC2A2. PMID 12750891. MetaNetX MNXR101402.
- mannose [extracellular] + Na+ [extracellular] => mannose [cytosol] + Na+ [cytosol]. MAR04975, encoded by SLC5A9. MetaNetX MNXR101404. Closed in the default model.
- UDP-N-acetyl-D-galactosamine [cytosol] <=> UDP-N-acetyl-D-galactosamine [lysosome]. MAR07470, no gene assigned. MetaNetX MNXR105046.
- AMP [cytosol] => AMP [lysosome]. MAR07711, no gene assigned. Closed in the default model.
- CMP [cytosol] => CMP [lysosome]. MAR07720, no gene assigned. Closed in the default model.
- dTMP [cytosol] => dTMP [lysosome]. MAR07724, no gene assigned. Closed in the default model.
- CoA [cytosol] => CoA [lysosome]. MAR07730, no gene assigned. MetaNetX MNXR96815. Closed in the default model.
- dephospho-CoA [cytosol] => dephospho-CoA [lysosome]. MAR07732, no gene assigned. MetaNetX MNXR97764. Closed in the default model.
- H2O2 [cytosol] <=> H2O2 [lysosome]. MAR07762, no gene assigned. MetaNetX MNXR98640.
- ATP [cytosol] + 3 H+ [cytosol] + H2O [cytosol] => ADP [cytosol] + 4 H+ [lysosome] + Pi [cytosol]. MAR07799, encoded by ATP6V0A1 or ATP6V1H or ATP6AP1 or ATP6V0A4 or TCIRG1 or ATP6V0B or ATP6V0D2 or ATP6V0D1 or ATP6V0A2 or ATP6V0C. MetaNetX MNXR96136. Closed in the default model.
- de-Fuc form of PA6 [extracellular] => de-Fuc form of PA6 [lysosome]. MAR07907, no gene assigned. MetaNetX MNXR104154. Closed in the default model.
- 10-formyl-THF [cytosol] <=> 10-formyl-THF [lysosome]. MAR07927, no gene assigned. MetaNetX MNXR94672.
- pentaglutamyl-folate(DHF) [cytosol] => pentaglutamyl-folate(DHF) [lysosome]. MAR08118, no gene assigned. MetaNetX MNXR95068. Closed in the default model.
- dihydrofolate [cytosol] <=> dihydrofolate [lysosome]. MAR08131, no gene assigned. MetaNetX MNXR97428.
- beta-GalNAc-globoside [cytosol] => beta-GalNAc-globoside [lysosome]. MAR08196, no gene assigned. MetaNetX MNXR95254. Closed in the default model.
- alpha-GalNAc-globoside [cytosol] <=> alpha-GalNAc-globoside [lysosome]. MAR08200, no gene assigned. MetaNetX MNXR95231.
- globoside [cytosol] => globoside [lysosome]. MAR08203, no gene assigned. MetaNetX MNXR100060. Closed in the default model.
- sulfatide galactocerebroside [cytosol] => sulfatide galactocerebroside [lysosome]. MAR08208, no gene assigned. MetaNetX MNXR104359. Closed in the default model.
- digalactosylceramide [cytosol] <=> digalactosylceramide [lysosome]. MAR08216, no gene assigned. MetaNetX MNXR97497.
- N-acetylgalactosamine [lysosome] => N-acetylgalactosamine [cytosol]. MAR08370, no gene assigned. MetaNetX MNXR95244.
- N-acetylgalactosamine [cytosol] => N-acetylgalactosamine [Golgi apparatus]. MAR08193, no gene assigned. MetaNetX MNXR95244. Closed in the default model.
- N-acetylgalactosamine [cytosol] => N-acetylgalactosamine [extracellular]. N-Acetylgalactosamine Export, no gene assigned. PMID 25901891.
- maltose [cytosol] => maltose [lysosome]. MAR08588, no gene assigned. Closed in the default model.
- maltotriose [cytosol] => maltotriose [lysosome]. MAR08590, no gene assigned. Closed in the default model.
- methanol [cytosol] => methanol [lysosome]. MAR08753, no gene assigned. Rhea 34874, 34871; MetaNetX MNXR101464. Closed in the default model.
- galactose [lysosome] => galactose [cytosol]. MAR08765, no gene assigned. MetaNetX MNXR100035.
- galactose [cytosol] => galactose [extracellular]. MAR04858, encoded by SLC2A3 or SLC2A1 or SLC2A8 or SLC2A2 or SLC2A10. PMID 11780753, 11882499, 12750891, 16669350, 1701966, 3399500. MetaNetX MNXR100025. Closed in the default model.
- galactose [extracellular] + Na+ [extracellular] => galactose [cytosol] + Na+ [cytosol]. MAR08876, encoded by SLC5A9. MetaNetX MNXR100017. Closed in the default model.
- galactose [extracellular] + 2 H+ [extracellular] <=> galactose [cytosol] + 2 H+ [cytosol]. D-Galactose Transport via Proton Symport (EC 2.4.1.92), encoded by SLC5A1. PMID 11024018, 11034615, 12748858, 2490366, 8063771. MetaNetX MNXR100027.
- galactose [extracellular] + 2 Na+ [extracellular] => galactose [cytosol] + 2 Na+ [cytosol]. MAR08877, encoded by SLC5A1. MetaNetX MNXR100025. Closed in the default model.
- ATP [cytosol] + galactose [extracellular] + H2O [cytosol] + 2 Na+ [extracellular] => ADP [cytosol] + galactose [cytosol] + H+ [cytosol] + 2 Na+ [cytosol] + Pi [cytosol]. Transport of D-Galactose from Extracellular Space to Cytosol of Mucosal Cells in Small Intestine, encoded by SLC5A1. PMID 20522896, 14642859. MetaNetX MNXR100011. Closed in the default model.
- UDP [cytosol] <=> UDP [lysosome]. MAR08858, no gene assigned. MetaNetX MNXR105076.
- 6-deoxy-L-galactose [lysosome] => 6-deoxy-L-galactose [cytosol]. MAR08875, no gene assigned. MetaNetX MNXR99706.
- glucose [lysosome] => glucose [cytosol]. MAR08885, no gene assigned. MetaNetX MNXR100188.
- glucose [cytosol] => glucose [extracellular]. MAR05029, encoded by SLC2A3 or SLC2A9 or SLC2A1 or SLC2A11 or SLC2A8 or SLC5A2 or SLC2A5 or SLC2A12 or SLC2A6 or SLC2A2 or SLC2A14 or SLC2A4 or SLC2A7 or SLC2A10. PMID 11780753, 11780754, 11882499, 16314530, 16669350, 9770484. MetaNetX MNXR100238. Closed in the default model.
- glucose [extracellular] + Na+ [extracellular] => glucose [cytosol] + Na+ [cytosol]. MAR05450, encoded by SLC5A9 or SLC5A2 or SLC5A12 or SLC5A10 or SLC5A11. PMID 12748858. MetaNetX MNXR100240. Closed in the default model.
- glucose [cytosol] <=> glucose [Golgi apparatus]. MAR07675, encoded by SLC2A1. MetaNetX MNXR100188.
- glucose [cytosol] <=> glucose [endoplasmic reticulum]. MAR05027, encoded by SLC2A1. PMID 11780753, 11780754, 11882499, 16314530, 16669350, 9770484. MetaNetX MNXR100188.
- glucose [endoplasmic reticulum] => glucose [extracellular]. Glucose Transport via Membrane Vesicle (EC 3.2.1.31), no gene assigned. PMID 11882499. MetaNetX MNXR100188. Closed in the default model.
- glucose [extracellular] + 2 Na+ [extracellular] => glucose [cytosol] + 2 Na+ [cytosol]. MAR08884, encoded by SLC5A1. MetaNetX MNXR100241. Closed in the default model.
- glucose [extracellular] + 2 H+ [extracellular] => glucose [cytosol] + 2 H+ [cytosol]. Transport of D-Glucose  via Proton Symport (EC 3.2.1.50), encoded by SLC5A1. PMID 11024018, 11034615, 12748858, 2490366, 8063771. MetaNetX MNXR100239. Closed in the default model.
- ATP [cytosol] + glucose [extracellular] + H2O [cytosol] + 2 Na+ [extracellular] => ADP [cytosol] + glucose [cytosol] + H+ [cytosol] + 2 Na+ [cytosol] + Pi [cytosol]. Transport of D-Glucose from Extracellular Space to Cytosol of Mucosal Cells in Small Intestine, encoded by SLC5A1. PMID 20522896, 14642859. MetaNetX MNXR100225. Closed in the default model.
- H+ [cytosol] + L-iduronic acid [cytosol] <=> H+ [lysosome] + L-iduronic acid [lysosome]. MAR08908, encoded by SLC17A5. MetaNetX MNXR100806.
- fatty acid pool [lysosome] => fatty acid pool [cytosol]. MAR09672, no gene assigned.
- fatty acid pool [cytosol] => fatty acid pool [extracellular]. MAR08720, no gene assigned. MetaNetX MNXR103996.
- fatty acid pool [cytosol] <=> fatty acid pool [peroxisome]. fatty acid pool transport (Cytosol to Peroxisome), no gene assigned.
- CDP-diacylglycerol-LD-PI pool [lysosome] => CDP-diacylglycerol-LD-PI pool [endoplasmic reticulum]. MAR00612, no gene assigned.
- N-acetylglucosamine [lysosome] => N-acetylglucosamine [endoplasmic reticulum]. MAR04961, no gene assigned. PMID 3988731, 6706970, 7050120. Closed in the default model.
- PI pool [lysosome] => PI pool [endoplasmic reticulum]. MAR05250, no gene assigned.
- PI pool [cytosol] <=> PI pool [endoplasmic reticulum]. MAR00467, no gene assigned.
- PC-LD pool [lysosome] => PC-LD pool [endoplasmic reticulum]. MAR05251, no gene assigned.
- PC-LD pool [cytosol] <=> PC-LD pool [endoplasmic reticulum]. MAR00461, encoded by PCTP. MetaNetX MNXR102409.
- PE-LD pool [lysosome] => PE-LD pool [endoplasmic reticulum]. MAR05252, no gene assigned.
- 2 PE-LD pool [cytosol] <=> 2 PE-LD pool [endoplasmic reticulum]. Transport of Lysophosphatidylethanolamine, encoded by FABP1. PMID 9555061, 18511927, 9054409, 9082452, 19019918.
- PS-LD pool [lysosome] => PS-LD pool [endoplasmic reticulum]. MAR05253, no gene assigned.
- PS-LD pool [cytosol] <=> PS-LD pool [endoplasmic reticulum]. MAR00466, no gene assigned. MetaNetX MNXR103316.
- 2-lysolecithin pool [lysosome] => 2-lysolecithin pool [endoplasmic reticulum]. MAR05255, no gene assigned.
- 2-lysolecithin pool [cytosol] <=> 2-lysolecithin pool [endoplasmic reticulum]. MAR00462, no gene assigned.
- (10Z)-heptadecenoic acid [lysosome] => (10Z)-heptadecenoic acid [cytosol]. MAR09738, no gene assigned.
- (11Z,14Z)-eicosadienoic acid [lysosome] => (11Z,14Z)-eicosadienoic acid [cytosol]. MAR09739, no gene assigned.
- (11Z,14Z,17Z)-eicosatrienoic acid [lysosome] => (11Z,14Z,17Z)-eicosatrienoic acid [cytosol]. MAR09740, no gene assigned.
- (13Z)-eicosenoic acid [lysosome] => (13Z)-eicosenoic acid [cytosol]. MAR09741, no gene assigned.
- (13Z)-octadecenoic acid [lysosome] => (13Z)-octadecenoic acid [cytosol]. MAR09742, no gene assigned.
- (13Z,16Z)-docosadienoic acid [lysosome] => (13Z,16Z)-docosadienoic acid [cytosol]. MAR09743, no gene assigned.
- (4Z,7Z,10Z,13Z,16Z)-DPA [lysosome] => (4Z,7Z,10Z,13Z,16Z)-DPA [cytosol]. MAR09744, no gene assigned.
- (6Z,9Z)-octadecadienoic acid [lysosome] => (6Z,9Z)-octadecadienoic acid [cytosol]. MAR09745, no gene assigned.
- (6Z,9Z,12Z,15Z,18Z)-TPA [lysosome] => (6Z,9Z,12Z,15Z,18Z)-TPA [cytosol]. MAR09746, no gene assigned.
- (6Z,9Z,12Z,15Z,18Z,21Z)-THA [lysosome] => (6Z,9Z,12Z,15Z,18Z,21Z)-THA [cytosol]. MAR09747, no gene assigned.
- (7Z)-octadecenoic acid [lysosome] => (7Z)-octadecenoic acid [cytosol]. MAR09748, no gene assigned.
- (7Z)-tetradecenoic acid [lysosome] => (7Z)-tetradecenoic acid [cytosol]. MAR09749, no gene assigned.
- (9E)-tetradecenoic acid [lysosome] => (9E)-tetradecenoic acid [cytosol]. MAR09750, no gene assigned.
- (9Z,12Z,15Z,18Z)-TTA [lysosome] => (9Z,12Z,15Z,18Z)-TTA [cytosol]. MAR09751, no gene assigned.
- (9Z,12Z,15Z,18Z,21Z)-TPA [lysosome] => (9Z,12Z,15Z,18Z,21Z)-TPA [cytosol]. MAR09752, no gene assigned.
- 10,13,16,19-docosatetraenoic acid [lysosome] => 10,13,16,19-docosatetraenoic acid [cytosol]. MAR09753, no gene assigned.
- 10,13,16-docosatriynoic acid [lysosome] => 10,13,16-docosatriynoic acid [cytosol]. MAR09754, no gene assigned.
- 12,15,18,21-tetracosatetraenoic acid [lysosome] => 12,15,18,21-tetracosatetraenoic acid [cytosol]. MAR09755, no gene assigned.
- 13,16,19-docosatrienoic acid [lysosome] => 13,16,19-docosatrienoic acid [cytosol]. MAR09756, no gene assigned.
- 7-palmitoleic acid [lysosome] => 7-palmitoleic acid [cytosol]. MAR09757, no gene assigned.
- 8,11-eicosadienoic acid [lysosome] => 8,11-eicosadienoic acid [cytosol]. MAR09758, no gene assigned.
- 9-eicosenoic acid [lysosome] => 9-eicosenoic acid [cytosol]. MAR09759, no gene assigned.
- 9-heptadecylenic acid [lysosome] => 9-heptadecylenic acid [cytosol]. MAR09760, no gene assigned.
- adrenic acid [lysosome] => adrenic acid [cytosol]. MAR09761, no gene assigned.
- arachidonate [lysosome] => arachidonate [cytosol]. MAR09762, no gene assigned.
- behenic acid [lysosome] => behenic acid [cytosol]. MAR09763, no gene assigned.
- cerotic acid [lysosome] => cerotic acid [cytosol]. MAR09764, no gene assigned.
- cis-cetoleic acid [lysosome] => cis-cetoleic acid [cytosol]. MAR09765, no gene assigned.
- cis-erucic acid [lysosome] => cis-erucic acid [cytosol]. MAR09766, no gene assigned.
- cis-gondoic acid [lysosome] => cis-gondoic acid [cytosol]. MAR09767, no gene assigned.
- cis-vaccenic acid [lysosome] => cis-vaccenic acid [cytosol]. MAR09768, no gene assigned.
- DHA [lysosome] => DHA [cytosol]. MAR09769, no gene assigned.
- dihomo-gamma-linolenate [lysosome] => dihomo-gamma-linolenate [cytosol]. MAR09770, no gene assigned.
- DPA [lysosome] => DPA [cytosol]. MAR09771, no gene assigned.
- eicosanoate [lysosome] => eicosanoate [cytosol]. MAR09772, no gene assigned.
- elaidate [lysosome] => elaidate [cytosol]. MAR09773, no gene assigned.
- EPA [lysosome] => EPA [cytosol]. MAR09774, no gene assigned.
- gamma-linolenate [lysosome] => gamma-linolenate [cytosol]. MAR09775, no gene assigned.
- henicosanoic acid [lysosome] => henicosanoic acid [cytosol]. MAR09776, no gene assigned.
- lauric acid [lysosome] => lauric acid [cytosol]. MAR09777, no gene assigned.
- lignocerate [lysosome] => lignocerate [cytosol]. MAR09778, no gene assigned.
- linoleate [lysosome] => linoleate [cytosol]. MAR09779, no gene assigned.
- linolenate [lysosome] => linolenate [cytosol]. MAR09780, no gene assigned.
- margaric acid [lysosome] => margaric acid [cytosol]. MAR09781, no gene assigned.
- mead acid [lysosome] => mead acid [cytosol]. MAR09782, no gene assigned.
- myristic acid [lysosome] => myristic acid [cytosol]. MAR09783, no gene assigned.
- nervonic acid [lysosome] => nervonic acid [cytosol]. MAR09784, no gene assigned.
- ATP [cytosol] + H2O [cytosol] + nervonic acid [cytosol] => ADP [cytosol] + H+ [cytosol] + nervonic acid [extracellular] + Pi [cytosol]. MAR00339, encoded by ABCA1. Closed in the default model.
- nervonic acid [extracellular] => nervonic acid [cytosol]. MAR00336, encoded by SLC27A6 or FABP3 or SLC27A1 or CD36 or SLC27A3 or FABP2 or FABP1 or FABP7 or FABP5 or SLC27A4 or FABP6 or FABP4 or FABP12 or FABP9.
- Na+ [extracellular] + nervonic acid [extracellular] => Na+ [cytosol] + nervonic acid [cytosol]. MAR08947 (EC 6.2.1.-), encoded by SLC27A6 or SLC27A1 or SLC27A3 or SLC27A4. MetaNetX MNXR99460. Closed in the default model.
- ATP [cytosol] + H2O [cytosol] + nervonic acid [extracellular] => ADP [cytosol] + H+ [cytosol] + nervonic acid [cytosol] + Pi [cytosol]. Transport of 15-Tetracosenoate, Diffusion, encoded by SLC27A5 or SLC27A6 or SLC27A1 or SLC27A2 or SLC27A3 or SLC27A4. PMID 16868315, 17901542, 16357361, 17495600. Closed in the default model.
- nonadecylic acid [lysosome] => nonadecylic acid [cytosol]. MAR09785, no gene assigned.
- ATP [cytosol] + H2O [cytosol] + nonadecylic acid [cytosol] => ADP [cytosol] + H+ [cytosol] + nonadecylic acid [extracellular] + Pi [cytosol]. MAR00281, encoded by ABCA1.
- nonadecylic acid [extracellular] => nonadecylic acid [cytosol]. MAR00278, encoded by SLC27A6 or FABP3 or SLC27A1 or CD36 or SLC27A3 or FABP2 or FABP1 or FABP7 or FABP5 or SLC27A4 or FABP6 or FABP4 or FABP12 or FABP9. Closed in the default model.
- oleate [lysosome] => oleate [cytosol]. MAR09786, no gene assigned.
- ATP [cytosol] + H2O [cytosol] + oleate [cytosol] => ADP [cytosol] + H+ [cytosol] + oleate [extracellular] + Pi [cytosol]. MAR00265, encoded by ABCA1. PMID 16858612. MetaNetX MNXR105488.
- oleate [extracellular] => oleate [cytosol]. MAR00262, encoded by SLC27A6 or FABP3 or SLC27A1 or CD36 or SLC27A3 or FABP2 or FABP1 or FABP7 or FABP5 or SLC27A4 or FABP6 or FABP4 or FABP12 or FABP9. PMID 12883891, 12856180, 11023036, 1554704, 18021224, 4553030, 793184, 8725559, 8781017, 12739169. MetaNetX MNXR99110. Closed in the default model.
- Na+ [extracellular] + oleate [extracellular] => Na+ [cytosol] + oleate [cytosol]. MAR08940 (EC 6.2.1.-), encoded by SLC27A6 or SLC27A1 or SLC27A3 or SLC27A4. MetaNetX MNXR99453. Closed in the default model.
- ATP [cytosol] + CoA [cytosol] + oleate [extracellular] => AMP [cytosol] + oleoyl-CoA [cytosol] + PPi [cytosol]. Uptake of Octadecenoate, encoded by SLC27A4. PMID 10518211, 20086080, 12856180, 26635907. MetaNetX MNXR102175. Closed in the default model.
- oleoyl-CoA [cytosol] <=> oleoyl-CoA [peroxisome]. Fatty Acid Intracellular Transport, no gene assigned. MetaNetX MNXR102156.
- oleoyl-CoA [cytosol] <=> oleoyl-CoA [mitochondria]. Postulated Transport Reaction (EC 2.3.1.86), no gene assigned. MetaNetX MNXR102156.
- omega-3-arachidonic acid [lysosome] => omega-3-arachidonic acid [cytosol]. MAR09787, no gene assigned.
- ATP [cytosol] + H2O [cytosol] + omega-3-arachidonic acid [cytosol] => ADP [cytosol] + H+ [cytosol] + omega-3-arachidonic acid [extracellular] + Pi [cytosol]. MAR00359, encoded by ABCA1.
- omega-3-arachidonic acid [extracellular] => omega-3-arachidonic acid [cytosol]. MAR00356, encoded by SLC27A6 or FABP3 or SLC27A1 or CD36 or SLC27A3 or FABP2 or FABP1 or FABP7 or FABP5 or SLC27A4 or FABP6 or FABP4 or FABP12 or FABP9. Closed in the default model.
- palmitate [lysosome] => palmitate [cytosol]. MAR09788, no gene assigned.
- palmitolate [lysosome] => palmitolate [cytosol]. MAR09789, no gene assigned.
- pentadecylic acid [lysosome] => pentadecylic acid [cytosol]. MAR09790, no gene assigned.
- ATP [cytosol] + H2O [cytosol] + pentadecylic acid [cytosol] => ADP [cytosol] + H+ [cytosol] + pentadecylic acid [extracellular] + Pi [cytosol]. MAR00215, encoded by ABCA1.
- pentadecylic acid [extracellular] => pentadecylic acid [cytosol]. MAR00212, encoded by SLC27A6 or FABP3 or SLC27A1 or CD36 or SLC27A3 or FABP2 or FABP1 or FABP7 or FABP5 or SLC27A4 or FABP6 or FABP4 or FABP12 or FABP9. Closed in the default model.
- physeteric acid [lysosome] => physeteric acid [cytosol]. MAR09791, no gene assigned.
- ATP [cytosol] + H2O [cytosol] + physeteric acid [cytosol] => ADP [cytosol] + H+ [cytosol] + physeteric acid [extracellular] + Pi [cytosol]. MAR00211, encoded by ABCA1.
- physeteric acid [extracellular] => physeteric acid [cytosol]. MAR00208, encoded by SLC27A6 or FABP3 or SLC27A1 or CD36 or SLC27A3 or FABP2 or FABP1 or FABP7 or FABP5 or SLC27A4 or FABP6 or FABP4 or FABP12 or FABP9. Closed in the default model.
- stearate [lysosome] => stearate [cytosol]. MAR09792, no gene assigned.
- ATP [cytosol] + H2O [cytosol] + stearate [cytosol] => ADP [cytosol] + H+ [cytosol] + Pi [cytosol] + stearate [extracellular]. MAR00253, encoded by ABCA1. PMID 16858612. MetaNetX MNXR105489.
- stearate [extracellular] => stearate [cytosol]. MAR00248, encoded by SLC27A6 or FABP3 or SLC27A1 or CD36 or SLC27A3 or FABP2 or FABP1 or FABP7 or FABP5 or SLC27A4 or FABP6 or FABP4 or FABP12 or FABP9. PMID 12883891, 12856180, 11023036, 1554704, 18021224, 4553030, 793184, 8725559, 8781017, 12739169. MetaNetX MNXR104604. Closed in the default model.
- Na+ [extracellular] + stearate [extracellular] => Na+ [cytosol] + stearate [cytosol]. MAR08941 (EC 6.2.1.-), encoded by SLC27A6 or SLC27A1 or SLC27A3 or SLC27A4. MetaNetX MNXR99454. Closed in the default model.
- ATP [cytosol] + CoA [cytosol] + stearate [extracellular] => AMP [cytosol] + PPi [cytosol] + stearoyl-CoA [cytosol]. Uptake of Octadecanoate (N-C18:0), no gene assigned. PMID 10518211, 20086080, 12856180, 26635907. MetaNetX MNXR102141. Closed in the default model.
- stearoyl-CoA [cytosol] => stearoyl-CoA [peroxisome]. Fatty Acid Intracellular Transport (EC 2.4.99.7), no gene assigned. MetaNetX MNXR104598. Closed in the default model.
- ATP [cytosol] + H2O [cytosol] + stearoyl-CoA [cytosol] => ADP [cytosol] + H+ [cytosol] + Pi [cytosol] + stearoyl-CoA [peroxisome]. Transport of Stearoyl Coenzyme A from Cytosol to Peroxisomes, encoded by ABCD1. MetaNetX MNXR104597. Closed in the default model.
- stearidonic acid [lysosome] => stearidonic acid [cytosol]. MAR09793, encoded by SLC27A5.
- ATP [cytosol] + H2O [cytosol] + stearidonic acid [cytosol] => ADP [cytosol] + H+ [cytosol] + Pi [cytosol] + stearidonic acid [extracellular]. MAR00355, encoded by ABCA1.
- stearidonic acid [extracellular] => stearidonic acid [cytosol]. MAR00352, encoded by SLC27A6 or FABP3 or SLC27A1 or CD36 or SLC27A3 or FABP2 or FABP1 or FABP7 or FABP5 or SLC27A4 or FABP6 or FABP4 or FABP12 or FABP9. Closed in the default model.
- tricosanoic acid [lysosome] => tricosanoic acid [cytosol]. MAR09794, no gene assigned.
- ATP [cytosol] + H2O [cytosol] + tricosanoic acid [cytosol] => ADP [cytosol] + H+ [cytosol] + Pi [cytosol] + tricosanoic acid [extracellular]. MAR00329, encoded by ABCA1.
- tricosanoic acid [extracellular] => tricosanoic acid [cytosol]. MAR00326, encoded by SLC27A6 or FABP3 or SLC27A1 or CD36 or SLC27A3 or FABP2 or FABP1 or FABP7 or FABP5 or SLC27A4 or FABP6 or FABP4 or FABP12 or FABP9. Closed in the default model.
- tridecylic acid [lysosome] => tridecylic acid [cytosol]. MAR09795, no gene assigned.
- ATP [cytosol] + H2O [cytosol] + tridecylic acid [cytosol] => ADP [cytosol] + H+ [cytosol] + Pi [cytosol] + tridecylic acid [extracellular]. MAR00194, encoded by ABCA1.
- tridecylic acid [extracellular] => tridecylic acid [cytosol]. MAR00191, encoded by SLC27A6 or FABP3 or SLC27A1 or CD36 or SLC27A3 or FABP2 or FABP1 or FABP7 or FABP5 or SLC27A4 or FABP6 or FABP4 or FABP12 or FABP9. Closed in the default model.
- ximenic acid [lysosome] => ximenic acid [cytosol]. MAR09796, no gene assigned.
- ATP [cytosol] + H2O [cytosol] + ximenic acid [cytosol] => ADP [cytosol] + H+ [cytosol] + Pi [cytosol] + ximenic acid [extracellular]. MAR00347, encoded by ABCA1.
- ximenic acid [extracellular] => ximenic acid [cytosol]. MAR00344, encoded by SLC27A6 or FABP3 or SLC27A1 or CD36 or SLC27A3 or FABP2 or FABP1 or FABP7 or FABP5 or SLC27A4 or FABP6 or FABP4 or FABP12 or FABP9. Closed in the default model.
- ceramide pool [cytosol] => ceramide pool [Golgi apparatus]. MAR00731, encoded by CERT1.
- CoA [cytosol] => CoA [Golgi apparatus]. MAR00732, no gene assigned. MetaNetX MNXR96815. Closed in the default model.
- UDP-galactose [cytosol] + UMP [Golgi apparatus] <=> UDP-galactose [Golgi apparatus] + UMP [cytosol]. MAR00918, encoded by SLC35A3 or SLC35D2 or SLC35B4 or SLC35D2-HSD17B3. MetaNetX MNXR105067.
- UMP [cytosol] => UMP [lysosome]. MAR07715, no gene assigned. Rhea 27929, 27926. Closed in the default model.
- UDP-glucuronate [cytosol] + UMP [Golgi apparatus] <=> UDP-glucuronate [Golgi apparatus] + UMP [cytosol]. MAR07204, no gene assigned. MetaNetX MNXR105065.
- UDP-N-acetyl-D-galactosamine [cytosol] + UMP [Golgi apparatus] <=> UDP-N-acetyl-D-galactosamine [Golgi apparatus] + UMP [cytosol]. MAR07433, encoded by SLC35A2. MetaNetX MNXR105081.
- UDP-N-acetylglucosamine [cytosol] + UMP [Golgi apparatus] <=> UDP-N-acetylglucosamine [Golgi apparatus] + UMP [cytosol]. MAR07434, encoded by SLC35D2 or SLC35D2-HSD17B3. MetaNetX MNXR105086.
- UDP-glucose [cytosol] + UMP [endoplasmic reticulum] <=> UDP-glucose [endoplasmic reticulum] + UMP [cytosol]. MAR04879, no gene assigned. PMID 9759482. MetaNetX MNXR105067.
- UDP-glucuronate [cytosol] + UMP [endoplasmic reticulum] <=> UDP-glucuronate [endoplasmic reticulum] + UMP [cytosol]. MAR04880, encoded by SLC35D1. PMID 9759482. MetaNetX MNXR105065.
- UMP [cytosol] => UMP [endoplasmic reticulum]. MAR08859, no gene assigned. Rhea 27929, 27926; MetaNetX MNXR105127. Closed in the default model.
- UDP-N-acetylglucosamine [cytosol] + UMP [endoplasmic reticulum] => UDP-N-acetylglucosamine [endoplasmic reticulum] + UMP [cytosol]. MAR04881, encoded by SLC35D2 or SLC35D2-HSD17B3. PMID 12759756, 17466261, 9759482. MetaNetX MNXR105086. Closed in the default model.
- UDP-galactose [cytosol] + UMP [endoplasmic reticulum] => UDP-galactose [endoplasmic reticulum] + UMP [cytosol]. MAR06385, encoded by SLC35A2. PMID 12759756. MetaNetX MNXR105062.
- H2O [cytosol] <=> H2O [Golgi apparatus]. MAR04892, no gene assigned. Rhea 29670, 29667; MetaNetX MNXR98641.
- disialyl-T antigen [Golgi apparatus] => disialyl-T antigen [cytosol]. MAR04955, no gene assigned. Closed in the default model.
- disialyl-T antigen [cytosol] => disialyl-T antigen [extracellular]. MAR07173, no gene assigned. Closed in the default model.
- Xyl-L-Ser-[protein] [endoplasmic reticulum] => Xyl-L-Ser-[protein] [Golgi apparatus]. MAR07201, no gene assigned. MetaNetX MNXR105244.
- [protein]-L-serine [cytosol] => [protein]-L-serine [Golgi apparatus]. MAR07431, no gene assigned. Closed in the default model.
- sialyl-Tn antigen [Golgi apparatus] => sialyl-Tn antigen [cytosol]. MAR07437, no gene assigned. Closed in the default model.
- sialyl-Tn antigen [cytosol] => sialyl-Tn antigen [extracellular]. MAR07184, no gene assigned. Closed in the default model.
- CMP [Golgi apparatus] + CMP-N-acetylneuraminate [cytosol] <=> CMP [cytosol] + CMP-N-acetylneuraminate [Golgi apparatus]. MAR07693, encoded by SLC35A1. MetaNetX MNXR96801.
- PAPS [cytosol] <=> PAPS [Golgi apparatus]. MAR07740, encoded by SLC35B2. MetaNetX MNXR102380.
- GDP [cytosol] + H+ [cytosol] <=> GDP [Golgi apparatus] + H+ [Golgi apparatus]. MAR07743, encoded by KPNA6 or XPO7 or XPO6.
- H+ [cytosol] <=> H+ [Golgi apparatus]. MAR07793, no gene assigned. Rhea 34982, 34979; MetaNetX MNXR100765.
- cGMP [cytosol] => cGMP [Golgi apparatus]. MAR08084, no gene assigned. Closed in the default model.
- cAMP [cytosol] => cAMP [Golgi apparatus]. MAR08086, no gene assigned. Closed in the default model.
- gal-glcnac-gal-globoside [cytosol] => gal-glcnac-gal-globoside [Golgi apparatus]. MAR08153, no gene assigned. MetaNetX MNXR99935. Closed in the default model.
- sialyl(1,3)-sialyl(2,6)-galactosylgloboside [cytosol] => sialyl(1,3)-sialyl(2,6)-galactosylgloboside [Golgi apparatus]. MAR08157, no gene assigned. MetaNetX MNXR95280. Closed in the default model.
- sialyl(2,3)-sialyl(2,6)-galactosylgloboside [cytosol] => sialyl(2,3)-sialyl(2,6)-galactosylgloboside [Golgi apparatus]. MAR08160, no gene assigned. MetaNetX MNXR95282. Closed in the default model.
- disialylgalactosylgloboside [cytosol] <=> disialylgalactosylgloboside [Golgi apparatus]. MAR08163, no gene assigned. MetaNetX MNXR95286.
- beta-GalNAc-globoside [cytosol] => beta-GalNAc-globoside [Golgi apparatus]. MAR08195, no gene assigned. MetaNetX MNXR95254. Closed in the default model.
- alpha-GalNAc-globoside [cytosol] <=> alpha-GalNAc-globoside [Golgi apparatus]. MAR08199, no gene assigned. MetaNetX MNXR95231.
- D-galactosyl-N-acylsphingosine [cytosol] => D-galactosyl-N-acylsphingosine [Golgi apparatus]. MAR08205, no gene assigned. MetaNetX MNXR100014. Closed in the default model.
- sulfatide galactocerebroside [cytosol] => sulfatide galactocerebroside [Golgi apparatus]. MAR08207, no gene assigned. MetaNetX MNXR104359. Closed in the default model.
- digalactosylceramidesulfate [cytosol] => digalactosylceramidesulfate [Golgi apparatus]. MAR08213, no gene assigned. MetaNetX MNXR97466. Closed in the default model.
- digalactosylceramide [cytosol] => digalactosylceramide [Golgi apparatus]. MAR08215, no gene assigned. MetaNetX MNXR97482. Closed in the default model.
- fucosyl-galactosylgloboside [cytosol] => fucosyl-galactosylgloboside [Golgi apparatus]. MAR08222, no gene assigned. MetaNetX MNXR99705. Closed in the default model.
- 9-O-acetylated-GD3 [cytosol] => 9-O-acetylated-GD3 [Golgi apparatus]. MAR08230, no gene assigned. MetaNetX MNXR102104. Closed in the default model.
- 9-O-acetylated-GT3 [cytosol] => 9-O-acetylated-GT3 [Golgi apparatus]. MAR08232, no gene assigned. MetaNetX MNXR102106. Closed in the default model.
- SM pool [cytosol] => SM pool [Golgi apparatus]. MAR08241, no gene assigned. MetaNetX MNXR104488. Closed in the default model.
- SM pool [Golgi apparatus] => SM pool [extracellular]. Vesicle Transport of Sphingomyelin from Golgi to Extracellular, no gene assigned.
- ATP [lysosome] + H2O [lysosome] + SM pool [extracellular] => ADP [lysosome] + H+ [lysosome] + Pi [lysosome] + SM pool [lysosome]. Endocytosis of Sphingomyelin, no gene assigned. Closed in the default model.
- galgalgalthcrm heparan sulfate [cytosol] => galgalgalthcrm heparan sulfate [Golgi apparatus]. MAR08252, no gene assigned. MetaNetX MNXR99974. Closed in the default model.
- fucacgalfucgalacglcgalgluside heparan sulfate [cytosol] => fucacgalfucgalacglcgalgluside heparan sulfate [Golgi apparatus]. MAR08265, no gene assigned. MetaNetX MNXR99685. Closed in the default model.
- fucgalfucgalacglcgalgluside heparan sulfate [cytosol] => fucgalfucgalacglcgalgluside heparan sulfate [Golgi apparatus]. MAR08269, no gene assigned. MetaNetX MNXR99700. Closed in the default model.
- glycolipid [cytosol] => glycolipid [Golgi apparatus]. MAR08272, no gene assigned. MetaNetX MNXR99680. Closed in the default model.
- galfuc12gal14acglcgalgluside heparan sulfate [cytosol] => galfuc12gal14acglcgalgluside heparan sulfate [Golgi apparatus]. MAR08282, no gene assigned. MetaNetX MNXR99968. Closed in the default model.
- type III A glycolipid [cytosol] => type III A glycolipid [Golgi apparatus]. MAR08289, no gene assigned. MetaNetX MNXR95237. Closed in the default model.
- type IIIAb [cytosol] => type IIIAb [Golgi apparatus]. MAR08296, no gene assigned. MetaNetX MNXR95239. Closed in the default model.
- galfucgalacglcgal14acglcgalgluside heparan sulfate [cytosol] => galfucgalacglcgal14acglcgalgluside heparan sulfate [Golgi apparatus]. MAR08299, no gene assigned. MetaNetX MNXR99970. Closed in the default model.
- galfucgalacglcgal14acglcgalgluside heparan sulfate [Golgi apparatus] => G00083 [cytosol]. Blood Group Intracellular Transport (EC 3.2.1.23), no gene assigned. MetaNetX MNXR99968. Closed in the default model.
- G00083 [cytosol] => G00083 [extracellular]. MAR09646, no gene assigned. Closed in the default model.
- galgalfucfucgalacglcgalacglcgal14acglcgalgluside heparan sulfate [cytosol] => galgalfucfucgalacglcgalacglcgal14acglcgalgluside heparan sulfate [Golgi apparatus]. MAR08303, no gene assigned. MetaNetX MNXR99972. Closed in the default model.
- fucfucfucgalacglc13galacglcgal14acglcgalgluside heparan sulfate [cytosol] => fucfucfucgalacglc13galacglcgal14acglcgalgluside heparan sulfate [Golgi apparatus]. MAR08310, no gene assigned. MetaNetX MNXR99694. Closed in the default model.
- fucfuc132galacglcgal14acglcgalgluside heparan sulfate [cytosol] => fucfuc132galacglcgal14acglcgalgluside heparan sulfate [Golgi apparatus]. MAR08312, no gene assigned. MetaNetX MNXR99692. Closed in the default model.
- fucfucfucgalacglcgal14acglcgalgluside heparan sulfate [cytosol] => fucfucfucgalacglcgal14acglcgalgluside heparan sulfate [Golgi apparatus]. MAR08314, no gene assigned. MetaNetX MNXR99696. Closed in the default model.
- IV3Neu5Ac,III4Fuc-Lc4Cer [cytosol] => IV3Neu5Ac,III4Fuc-Lc4Cer [Golgi apparatus]. MAR08320, no gene assigned. MetaNetX MNXR99686. Closed in the default model.
- lacto-N-fucopentaosyl-III-ceramide [cytosol] => lacto-N-fucopentaosyl-III-ceramide [Golgi apparatus]. MAR08323, no gene assigned. MetaNetX MNXR99698. Closed in the default model.
- 3,8-LD1 [cytosol] => 3,8-LD1 [Golgi apparatus]. MAR08328, no gene assigned. MetaNetX MNXR95284. Closed in the default model.
- III3Fuc-nLc6Cer [cytosol] => III3Fuc-nLc6Cer [Golgi apparatus]. MAR08335, no gene assigned. MetaNetX MNXR99676. Closed in the default model.
- VI3NeuAc-nLc6Cer [cytosol] => VI3NeuAc-nLc6Cer [Golgi apparatus]. MAR08338, no gene assigned. MetaNetX MNXR95293. Closed in the default model.
- PAP [Golgi apparatus] => PAP [cytosol]. MAR08793, no gene assigned. MetaNetX MNXR102382.
- Pi [Golgi apparatus] => Pi [cytosol]. MAR08834, no gene assigned. MetaNetX MNXR102871.
- IV3NeuAc,III3Fuc-nLc4Cer [cytosol] => IV3NeuAc,III3Fuc-nLc4Cer [Golgi apparatus]. MAR08874, no gene assigned. MetaNetX MNXR99684. Closed in the default model.
- GD1beta [cytosol] => GD1beta [Golgi apparatus]. MAR08880, no gene assigned. MetaNetX MNXR100081. Closed in the default model.
- GD1c [cytosol] <=> GD1c [Golgi apparatus]. MAR08882, no gene assigned. MetaNetX MNXR100084.
- GP1calpha [cytosol] <=> GP1calpha [Golgi apparatus]. MAR08895, no gene assigned. MetaNetX MNXR100394.
- GP1c [cytosol] => GP1c [Golgi apparatus]. MAR08897, no gene assigned. MetaNetX MNXR100396. Closed in the default model.
- GQ1balpha [cytosol] <=> GQ1balpha [Golgi apparatus]. MAR08900, no gene assigned. MetaNetX MNXR100424.
- GQ1b [cytosol] => GQ1b [Golgi apparatus]. MAR08902, no gene assigned. MetaNetX MNXR100426. Closed in the default model.
- GT1a [cytosol] => GT1a [Golgi apparatus]. MAR08904, no gene assigned. MetaNetX MNXR100439. Closed in the default model.
- mannose [Golgi apparatus] => mannose [cytosol]. MAR08920, no gene assigned. MetaNetX MNXR101402.
- AMP [Golgi apparatus] => AMP [cytosol]. MAR09665, no gene assigned. Closed in the default model.
- phosphatidate-LD-PC pool [Golgi apparatus] => phosphatidate-LD-PC pool [cytosol]. MAR09666, no gene assigned. Closed in the default model.
- phosphatidate-LD-PC pool [cytosol] => phosphatidate-LD-PC pool [mitochondria]. phosphatidate-LD-PC pool transport(Cytosol to Mitochondria), no gene assigned. Closed in the default model.
- n5m2masn [Golgi apparatus] => n5m2masn [cytosol]. MAR09667, no gene assigned. Closed in the default model.
- n5m2masn [cytosol] => n5m2masn [extracellular]. MAR09648, no gene assigned. Closed in the default model.
- glcnac-alpha-1,4-core 2 [Golgi apparatus] => glcnac-alpha-1,4-core 2 [cytosol]. MAR09668, no gene assigned. Closed in the default model.
- glcnac-alpha-1,4-core 2 [cytosol] => glcnac-alpha-1,4-core 2 [extracellular]. MAR09655, no gene assigned. Closed in the default model.
- core 5 [Golgi apparatus] => core 5 [cytosol]. MAR09669, no gene assigned. Closed in the default model.
- core 5 [cytosol] => core 5 [extracellular]. MAR09660, no gene assigned. Closed in the default model.
- core 7 [Golgi apparatus] => core 7 [cytosol]. MAR09670, no gene assigned. Closed in the default model.
- core 7 [cytosol] => core 7 [extracellular]. MAR09661, no gene assigned. Closed in the default model.
- core 8 [Golgi apparatus] => core 8 [cytosol]. MAR09671, no gene assigned. Closed in the default model.
- core 8 [cytosol] => core 8 [extracellular]. MAR09662, no gene assigned. Closed in the default model.
- G00032 [Golgi apparatus] => G00032 [extracellular]. MAR07182, no gene assigned. Closed in the default model.
- G00022 [Golgi apparatus] => G00022 [extracellular]. MAR07330, no gene assigned. Closed in the default model.
- (alpha-D-mannosyl)8-beta-D-mannosyl-diacetylchitobiosyl-L-asparagine (protein) [endoplasmic reticulum] => (alpha-D-mannosyl)8-beta-D-mannosyl-diacetylchitobiosyl-L-asparagine (protein) [Golgi apparatus]. MAR07307, no gene assigned. MetaNetX MNXR101324. Closed in the default model.
- 5beta-cholestan-3alpha,7alpha,12alpha-triol [cytosol] <=> 5beta-cholestan-3alpha,7alpha,12alpha-triol [endoplasmic reticulum]. MAR01809, no gene assigned. MetaNetX MNXR105242.
- ceramide pool [cytosol] <=> ceramide pool [endoplasmic reticulum]. MAR00730, encoded by VAPA or CERT1 or VAPB or CSNK1G2 or PPM1L or PRKD1. PMID 10856719. MetaNetX MNXR96644.
- glucosylceramide pool [cytosol] => glucosylceramide pool [endoplasmic reticulum]. MAR00768, encoded by CERT1. PMID 10856719.
- SM pool [cytosol] => SM pool [endoplasmic reticulum]. MAR00771, no gene assigned. MetaNetX MNXR104488. Closed in the default model.
- 5(S)-HETE [cytosol] => 5(S)-HETE [endoplasmic reticulum]. MAR00966, no gene assigned. Closed in the default model.
- 5-oxo-6-trans-LTB4 [cytosol] <=> 5-oxo-6-trans-LTB4 [endoplasmic reticulum]. MAR01143, no gene assigned.
- 5-oxo-(6E)-12-epi-LTB4 [cytosol] <=> 5-oxo-(6E)-12-epi-LTB4 [endoplasmic reticulum]. MAR01189, no gene assigned.
- 10,11-dihydro-20-trihydroxy-LTB4 [endoplasmic reticulum] => 10,11-dihydro-20-trihydroxy-LTB4 [cytosol]. MAR01240, no gene assigned. Closed in the default model.
- 20-CoA-20-oxo-LTB4 [cytosol] => 20-CoA-20-oxo-LTB4 [endoplasmic reticulum]. MAR01252, no gene assigned. Closed in the default model.
- 10,11-dihydro-LTB4-CoA [cytosol] => 10,11-dihydro-LTB4-CoA [endoplasmic reticulum]. MAR01269, no gene assigned. Closed in the default model.
- 2 H+ [cytosol] + prostaglandin G1 [cytosol] <=> H2O [endoplasmic reticulum] + prostaglandin H1 [cytosol]. MAR01392 (EC 1.14.99.1), encoded by PTGS2 or PTGS1.
- pregnenolone [cytosol] => pregnenolone [endoplasmic reticulum]. MAR01937, no gene assigned. Closed in the default model.